A KEGG organism pathway
Organism: Lacticaseibacillus paracasei N1115 (Prokaryotes > Bacteria > Bacilli > Lacticaseibacillus) (part 2 of 4)
Genes are placed on KEGG's reference pathway by orthology. The organism may not use every step.

## Reaction sequence 24
1) Acetyl-CoA <=> Acetyl phosphate. Acetyl-CoA + Orthophosphate <=> CoA + Acetyl phosphate (R00230, EC 2.3.1.8). Catalysed by phosphate acetyltransferase: eutD (AF91_08930).
2) Acetyl phosphate <=> Acetate. ATP + Acetate <=> ADP + Acetyl phosphate (R00315, EC 2.7.2.1). Catalysed by acetate kinase: AF91_00070, AF91_02895.

## Reaction sequence 25 (genes listed for only part of it)
1) 5-Phospho-alpha-D-ribose 1-diphosphate + L-Glutamine <=> 5-Phosphoribosylamine. Reaction R01072. No gene is listed for this step.
2) 5-Phosphoribosylamine <=> 5'-Phosphoribosylglycinamide. ATP + 5-Phosphoribosylamine + Glycine <=> ADP + Orthophosphate + 5'-Phosphoribosylglycinamide (R04144, EC 6.3.4.13). Catalysed by phosphoribosylamine---glycine ligase: AF91_05145.
3) 5'-Phosphoribosylglycinamide <=> 5'-Phosphoribosyl-N-formylglycinamide. 10-Formyltetrahydrofolate + 5'-Phosphoribosylglycinamide <=> Tetrahydrofolate + 5'-Phosphoribosyl-N-formylglycinamide (R04325, EC 2.1.2.2). Catalysed by phosphoribosylglycinamide formyltransferase 1: AF91_05135.
4) 5'-Phosphoribosyl-N-formylglycinamide <=> 2-(Formamido)-N1-(5'-phosphoribosyl)acetamidine. ATP + 5'-Phosphoribosyl-N-formylglycinamide + L-Glutamine + H2O <=> ADP + Orthophosphate + 2-(Formamido)-N1-(5'-phosphoribosyl)acetamidine + L-Glutamate (R04463, EC 6.3.5.3). Catalysed by phosphoribosylformylglycinamidine synthase subunit PurS: AF91_05110; phosphoribosylformylglycinamidine synthase subunit PurQ / glutaminase: AF91_05115; phosphoribosylformylglycinamidine synthase subunit PurL: AF91_05120.
5) 2-(Formamido)-N1-(5'-phosphoribosyl)acetamidine <=> Aminoimidazole ribotide. ATP + 2-(Formamido)-N1-(5'-phosphoribosyl)acetamidine <=> ADP + Orthophosphate + Aminoimidazole ribotide (R04208, EC 6.3.3.1). Catalysed by phosphoribosylformylglycinamidine cyclo-ligase: AF91_05130.
6) Aminoimidazole ribotide <=> 5-Carboxyamino-1-(5-phospho-D-ribosyl)imidazole. ATP + Aminoimidazole ribotide + HCO3- <=> ADP + Orthophosphate + 5-Carboxyamino-1-(5-phospho-D-ribosyl)imidazole (R07404, EC 6.3.4.18). Catalysed by 5-(carboxyamino)imidazole ribonucleotide synthase: AF91_05100, AF91_08290.
7) 5-Carboxyamino-1-(5-phospho-D-ribosyl)imidazole <=> 1-(5-Phospho-D-ribosyl)-5-amino-4-imidazolecarboxylate (R07405, EC 5.4.99.18). Catalysed by 5-(carboxyamino)imidazole ribonucleotide mutase: AF91_05095.
8) 1-(5-Phospho-D-ribosyl)-5-amino-4-imidazolecarboxylate <=> 1-(5'-Phosphoribosyl)-5-amino-4-(N-succinocarboxamide)-imidazole. ATP + 1-(5-Phospho-D-ribosyl)-5-amino-4-imidazolecarboxylate + L-Aspartate <=> ADP + Orthophosphate + 1-(5'-Phosphoribosyl)-5-amino-4-(N-succinocarboxamide)-imidazole (R04591, EC 6.3.2.6). Catalysed by phosphoribosylaminoimidazole-succinocarboxamide synthase: AF91_05105.
9) 1-(5'-Phosphoribosyl)-5-amino-4-(N-succinocarboxamide)-imidazole <=> 1-(5'-Phosphoribosyl)-5-amino-4-imidazolecarboxamide. 1-(5'-Phosphoribosyl)-5-amino-4-(N-succinocarboxamide)-imidazole <=> Fumarate + 1-(5'-Phosphoribosyl)-5-amino-4-imidazolecarboxamide (R04559, EC 4.3.2.2). Catalysed by adenylosuccinate lyase: AF91_08285.
10) 1-(5'-Phosphoribosyl)-5-amino-4-imidazolecarboxamide <=> 1-(5'-Phosphoribosyl)-5-formamido-4-imidazolecarboxamide. 10-Formyltetrahydrofolate + 1-(5'-Phosphoribosyl)-5-amino-4-imidazolecarboxamide <=> Tetrahydrofolate + 1-(5'-Phosphoribosyl)-5-formamido-4-imidazolecarboxamide (R04560, EC 2.1.2.3). Catalysed by phosphoribosylaminoimidazolecarboxamide formyltransferase / IMP cyclohydrolase: purH (AF91_05140).
11) 1-(5'-Phosphoribosyl)-5-formamido-4-imidazolecarboxamide <=> IMP. IMP + H2O <=> 1-(5'-Phosphoribosyl)-5-formamido-4-imidazolecarboxamide (R01127, EC 3.5.4.10). Catalysed by phosphoribosylaminoimidazolecarboxamide formyltransferase / IMP cyclohydrolase: purH.

## Reaction sequence 26 (genes listed for only part of it)
1) beta-D-Glucose 6-phosphate <=> D-Glucono-1,5-lactone 6-phosphate. Reaction R02736 (AF91_10320), as in step 1 of reaction sequence 12. Alternatively: Reaction R10907 (AF91_10320), as in step 1 of reaction sequence 12.
2) D-Glucono-1,5-lactone 6-phosphate <=> 6-Phospho-D-gluconate. Reaction R02035 (AF91_09375), as in step 2 of reaction sequence 12.
3) 6-Phospho-D-gluconate <=> D-Ribulose 5-phosphate. Reaction R01528 (AF91_00495, AF91_05485), as in step 3 of reaction sequence 12. Alternatively: Reaction R10221 (AF91_00495, AF91_05485), as in step 3 of reaction sequence 12.
4) D-Ribulose 5-phosphate <=> D-Xylulose 5-phosphate (R01529, EC 5.1.3.1). Catalysed by ribulose-phosphate 3-epimerase: AF91_05790.
5) From the product of step 3: D-Ribulose 5-phosphate <=> D-Ribose 5-phosphate. D-Ribose 5-phosphate <=> D-Ribulose 5-phosphate (R01056, EC 5.3.1.6). Catalysed by ribose 5-phosphate isomerase A: AF91_11510, AF91_13425.
6) D-Ribose 5-phosphate + D-Xylulose 5-phosphate <=> Sedoheptulose 7-phosphate + D-Glyceraldehyde 3-phosphate. Reaction R01641. No gene is listed for this step.
7) Sedoheptulose 7-phosphate + D-Glyceraldehyde 3-phosphate <=> D-Erythrose 4-phosphate + D-Fructose 6-phosphate. Reaction R08575. No gene is listed for this step.
8) D-Erythrose 4-phosphate + D-Xylulose 5-phosphate <=> D-Fructose 6-phosphate + D-Glyceraldehyde 3-phosphate. Reaction R01067. No gene is listed for this step.
9) D-Fructose 6-phosphate <=> alpha-D-Glucose 6-phosphate. Reaction R13199 (pgi), as in step 2 of reaction sequence 3.
10) alpha-D-Glucose 6-phosphate <=> beta-D-Glucose 6-phosphate (R02739, EC 5.3.1.9). Catalysed by glucose-6-phosphate isomerase: pgi.

## Reaction sequence 27
1) L-Glutamine <=> Carbamoyl phosphate. 2 ATP + L-Glutamine + HCO3- + H2O <=> 2 ADP + Orthophosphate + L-Glutamate + Carbamoyl phosphate (R00575, EC 6.3.5.5). Catalysed by carbamoyl-phosphate synthase large subunit: AF91_06625; carbamoyl-phosphate synthase small subunit: AF91_06620.
2) Carbamoyl phosphate <=> N-Carbamoyl-L-aspartate. Carbamoyl phosphate + L-Aspartate <=> Orthophosphate + N-Carbamoyl-L-aspartate (R01397, EC 2.1.3.2). Catalysed by aspartate carbamoyltransferase catalytic subunit: AF91_06610.
3) N-Carbamoyl-L-aspartate <=> (S)-Dihydroorotate. (S)-Dihydroorotate + H2O <=> N-Carbamoyl-L-aspartate (R01993, EC 3.5.2.3). Catalysed by dihydroorotase: AF91_06615.
4) (S)-Dihydroorotate <=> Orotate. (S)-Dihydroorotate + Fumarate <=> Orotate + Succinate (R01867, EC 1.3.98.1). Catalysed by dihydroorotate dehydrogenase (fumarate): AF91_05220. Alternatively: (S)-Dihydroorotate + NAD+ <=> Orotate + H+ + NADH (R01869, EC 1.3.1.14). Catalysed by dihydroorotate dehydrogenase (NAD+) catalytic subunit: AF91_06630.
5) Orotate + 5-Phospho-alpha-D-ribose 1-diphosphate <=> Orotidine 5'-phosphate. Orotidine 5'-phosphate + Diphosphate <=> Orotate + 5-Phospho-alpha-D-ribose 1-diphosphate (R01870, EC 2.4.2.10). Catalysed by orotate phosphoribosyltransferase: AF91_06640.
6) Orotidine 5'-phosphate <=> UMP. Orotidine 5'-phosphate <=> UMP + CO2 (R00965, EC 4.1.1.23). Catalysed by orotidine-5'-phosphate decarboxylase: AF91_06635.

## Reaction sequence 28 (genes listed for only part of it)
1) L-Aspartate <=> 4-Phospho-L-aspartate. Reaction R00480 (AF91_03000, AF91_14725), as in step 1 of reaction sequence 4.
2) 4-Phospho-L-aspartate <=> L-Aspartate 4-semialdehyde. Reaction R02291 (AF91_14735), as in step 2 of reaction sequence 4.
3) L-Aspartate 4-semialdehyde <=> L-Homoserine. Reaction R01773 (AF91_03005), as in step 3 of reaction sequence 8. Alternatively: Reaction R01775 (AF91_03005), as in step 3 of reaction sequence 8.
4) L-Homoserine <=> O-Succinyl-L-homoserine. Reaction R01777. No gene is listed for this step.
5) O-Succinyl-L-homoserine <=> L-Cystathionine. Reaction R03260. No gene is listed for this step.
6) From the product of step 3: L-Homoserine <=> O-Phospho-L-homoserine. Reaction R01771 (AF91_03015), as in step 4 of reaction sequence 8.
7) O-Phospho-L-homoserine <=> L-Cystathionine. Reaction R13363. No gene is listed for this step.
8) L-Cystathionine <=> L-Homocysteine. L-Cystathionine + H2O <=> L-Homocysteine + Ammonia + Pyruvate (R01286, EC 4.4.1.13). Catalysed by cysteine-S-conjugate beta-lyase: AF91_01920, AF91_02015; cysteine-S-conjugate beta-lyase: AF91_00815, AF91_09440.
9) L-Homocysteine <=> L-Methionine. 5-Methyltetrahydropteroyltri-L-glutamate + L-Homocysteine <=> Tetrahydropteroyltri-L-glutamate + L-Methionine (R04405, EC 2.1.1.14). Catalysed by 5-methyltetrahydropteroyltriglutamate--homocysteine methyltransferase: AF91_02135.

## Reaction sequence 29 (genes listed for only part of it)
1) Acetyl-CoA <=> Acetoacetyl-CoA. 2 Acetyl-CoA <=> CoA + Acetoacetyl-CoA (R00238, EC 2.3.1.9). Catalysed by acetyl-CoA C-acetyltransferase: AF91_04945.
2) Acetoacetyl-CoA + Acetyl-CoA <=> (S)-3-Hydroxy-3-methylglutaryl-CoA. (S)-3-Hydroxy-3-methylglutaryl-CoA + CoA <=> Acetyl-CoA + H2O + Acetoacetyl-CoA (R01978, EC 2.3.3.10). Catalysed by hydroxymethylglutaryl-CoA synthase: AF91_04955.
3) (S)-3-Hydroxy-3-methylglutaryl-CoA <=> (R)-Mevalonate. Reaction R02082. No gene is listed for this step.
4) (R)-Mevalonate <=> (R)-5-Phosphomevalonate. ATP + (R)-Mevalonate <=> ADP + (R)-5-Phosphomevalonate (R02245, EC 2.7.1.36). Catalysed by mevalonate kinase: AF91_06420.
5) (R)-5-Phosphomevalonate <=> (R)-5-Diphosphomevalonate. ATP + (R)-5-Phosphomevalonate <=> ADP + (R)-5-Diphosphomevalonate (R03245, EC 2.7.4.2). Catalysed by phosphomevalonate kinase: AF91_08430.
6) (R)-5-Diphosphomevalonate <=> Isopentenyl diphosphate. ATP + (R)-5-Diphosphomevalonate <=> ADP + Orthophosphate + Isopentenyl diphosphate + CO2 (R01121, EC 4.1.1.33). Catalysed by diphosphomevalonate decarboxylase: AF91_06415.
7) Isopentenyl diphosphate <=> Dimethylallyl diphosphate (R01123, EC 5.3.3.2). Catalysed by isopentenyl-diphosphate Delta-isomerase: AF91_06410.

## Reaction sequence 30 (genes listed for only part of it)
1) Malonyl-[acyl-carrier protein] <=> Malonyl-[acp] methyl ester. Reaction R09543. No gene is listed for this step.
2) Malonyl-[acp] methyl ester <=> 3-Ketoglutaryl-[acp] methyl ester. Malonyl-[acp] methyl ester + Malonyl-[acyl-carrier protein] <=> 3-Ketoglutaryl-[acp] methyl ester + CO2 + Acyl-carrier protein (R10115, EC 2.3.1.179). Catalysed by 3-oxoacyl-[acyl-carrier-protein] synthase II: AF91_03190.
3) 3-Ketoglutaryl-[acp] methyl ester <=> 3-Hydroxyglutaryl-[acp] methyl ester. 3-Ketoglutaryl-[acp] methyl ester + NADPH + H+ <=> 3-Hydroxyglutaryl-[acp] methyl ester + NADP+ (R10116, EC 1.1.1.100). Catalysed by 3-oxoacyl-[acyl-carrier protein] reductase: AF91_03185, AF91_03450, AF91_09320.
4) 3-Hydroxyglutaryl-[acp] methyl ester <=> Enoylglutaryl-[acp] methyl ester. 3-Hydroxyglutaryl-[acp] methyl ester <=> Enoylglutaryl-[acp] methyl ester + H2O (R10117, EC 4.2.1.59). Catalysed by 3-hydroxyacyl-[acyl-carrier-protein] dehydratase: AF91_03155, AF91_03200.
5) Enoylglutaryl-[acp] methyl ester <=> Glutaryl-[acp] methyl ester. Reaction R10118. No gene is listed for this step.
6) Glutaryl-[acp] methyl ester <=> 3-Ketopimeloyl-[acp] methyl ester. Glutaryl-[acp] methyl ester + Malonyl-[acyl-carrier protein] <=> 3-Ketopimeloyl-[acp] methyl ester + CO2 + Acyl-carrier protein (R10119, EC 2.3.1.179). Catalysed by 3-oxoacyl-[acyl-carrier-protein] synthase II: AF91_03190.
7) 3-Ketopimeloyl-[acp] methyl ester <=> 3-Hydroxypimeloyl-[acp] methyl ester. 3-Ketopimeloyl-[acp] methyl ester + NADPH + H+ <=> 3-Hydroxypimeloyl-[acp] methyl ester + NADP+ (R10120, EC 1.1.1.100). Catalysed by 3-oxoacyl-[acyl-carrier protein] reductase: AF91_03185, AF91_03450, AF91_09320.
8) 3-Hydroxypimeloyl-[acp] methyl ester <=> Enoylpimeloyl-[acp] methyl ester. 3-Hydroxypimeloyl-[acp] methyl ester <=> Enoylpimeloyl-[acp] methyl ester + H2O (R10121, EC 4.2.1.59). Catalysed by 3-hydroxyacyl-[acyl-carrier-protein] dehydratase: AF91_03155, AF91_03200.
9) Enoylpimeloyl-[acp] methyl ester <=> Pimeloyl-[acyl-carrier protein] methyl ester. Reaction R10122. No gene is listed for this step.
10) Pimeloyl-[acyl-carrier protein] methyl ester <=> Pimeloyl-[acyl-carrier protein]. Reaction R09725. No gene is listed for this step.

## Reaction sequence 31 (genes listed for only part of it)
1) Chorismate <=> Anthranilate. Reaction R00985 or R00986. No gene is listed for this step.
2) Anthranilate <=> N-(5-Phospho-D-ribosyl)anthranilate. N-(5-Phospho-D-ribosyl)anthranilate + Diphosphate <=> Anthranilate + 5-Phospho-alpha-D-ribose 1-diphosphate (R01073, EC 2.4.2.18). Catalysed by anthranilate phosphoribosyltransferase: AF91_14575.
3) N-(5-Phospho-D-ribosyl)anthranilate <=> 1-(2-Carboxyphenylamino)-1-deoxy-D-ribulose 5-phosphate (R03509, EC 5.3.1.24). Catalysed by phosphoribosylanthranilate isomerase: AF91_14555.
4) 1-(2-Carboxyphenylamino)-1-deoxy-D-ribulose 5-phosphate <=> Indoleglycerol phosphate. 1-(2-Carboxyphenylamino)-1-deoxy-D-ribulose 5-phosphate <=> Indoleglycerol phosphate + CO2 + H2O (R03508, EC 4.1.1.48). Catalysed by indole-3-glycerol phosphate synthase: AF91_14560.
5) Indoleglycerol phosphate <=> L-Tryptophan. L-Serine + Indoleglycerol phosphate <=> L-Tryptophan + D-Glyceraldehyde 3-phosphate + H2O (R02722, EC 4.2.1.20). Catalysed by tryptophan synthase alpha chain: AF91_14545; tryptophan synthase beta chain: AF91_14550.

## Reaction sequence 32 (genes listed for only part of it)
1) D-Gluconic acid <=> 2-Dehydro-3-deoxy-D-gluconate. Reaction R01538. No gene is listed for this step.
2) 2-Dehydro-3-deoxy-D-gluconate <=> 2-Dehydro-3-deoxy-6-phospho-D-gluconate. ATP + 2-Dehydro-3-deoxy-D-gluconate <=> ADP + 2-Dehydro-3-deoxy-6-phospho-D-gluconate (R01541, EC 2.7.1.45). Catalysed by 2-dehydro-3-deoxygluconokinase: AF91_13415.
3) 2-Dehydro-3-deoxy-6-phospho-D-gluconate <=> D-Glyceraldehyde 3-phosphate + Pyruvate (R05605, EC 4.1.2.14). Catalysed by 2-dehydro-3-deoxyphosphogluconate aldolase / (4S)-4-hydroxy-2-oxoglutarate aldolase: AF91_13230, AF91_13410.
4) D-Glyceraldehyde 3-phosphate <=> 3-Phospho-D-glyceroyl phosphate. Reaction R01061 (AF91_09080), as in step 6 of reaction sequence 3.
5) 3-Phospho-D-glyceroyl phosphate <=> 3-Phospho-D-glycerate. Reaction R01512 (AF91_09075), as in step 7 of reaction sequence 3.

## Reaction sequence 33 (genes listed for only part of it)
1) Ammonia <=> L-Glutamine. ATP + L-Glutamate + Ammonia <=> ADP + Orthophosphate + L-Glutamine (R00253, EC 6.3.1.2). Catalysed by glutamine synthetase: AF91_01450, AF91_05625.
2) L-Glutamine <=> Carbamoyl phosphate. Reaction R00575 (AF91_06625, AF91_06620), as in step 1 of reaction sequence 27.
3) Carbamoyl phosphate <=> L-Citrulline. Reaction R01398. No gene is listed for this step.
4) L-Citrulline <=> N-(L-Arginino)succinate. ATP + L-Citrulline + L-Aspartate <=> AMP + Diphosphate + N-(L-Arginino)succinate (R01954, EC 6.3.4.5). Catalysed by argininosuccinate synthase: AF91_13760.
5) N-(L-Arginino)succinate <=> L-Arginine. N-(L-Arginino)succinate <=> Fumarate + L-Arginine (R01086, EC 4.3.2.1). Catalysed by argininosuccinate lyase: AF91_13765.
6) L-Arginine <=> CO2 + Ammonia. Reaction R13308. No gene is listed for this step.

## Reaction sequence 34 (genes listed for only part of it)
1) L-Methionine <=> S-Adenosyl-L-methionine. Orthophosphate + Diphosphate + S-Adenosyl-L-methionine <=> ATP + L-Methionine + H2O (R00177, EC 2.5.1.6). Catalysed by S-adenosylmethionine synthetase: AF91_09785.
2) S-Adenosyl-L-methionine <=> S-Adenosyl-L-homocysteine. Reaction R10404. No gene is listed for this step.
3) S-Adenosyl-L-homocysteine <=> S-Ribosyl-L-homocysteine. S-Adenosyl-L-homocysteine + H2O <=> S-Ribosyl-L-homocysteine + Adenine (R00194, EC 3.2.2.9). Catalysed by adenosylhomocysteine nucleosidase: AF91_07415.
4) S-Ribosyl-L-homocysteine <=> L-Homocysteine. S-Ribosyl-L-homocysteine <=> (S)-4,5-Dihydroxypentane-2,3-dione + L-Homocysteine (R01291, EC 4.4.1.21). Catalysed by S-ribosylhomocysteine lyase: AF91_10365.
5) L-Homocysteine <=> L-Cystathionine. Reaction R10305. No gene is listed for this step.
6) L-Cystathionine <=> L-Cysteine. Reaction R01001. No gene is listed for this step.

## Reaction sequence 35
1) Starch <=> D-Glucose 1-phosphate. Starch + Orthophosphate <=> Amylose + D-Glucose 1-phosphate (R02111, EC 2.4.1.1). Catalysed by glycogen phosphorylase: AF91_03610.
2) D-Glucose 1-phosphate <=> D-Glucose 6-phosphate (R08639, EC 5.4.2.2). Catalysed by phosphoglucomutase: AF91_09170.

## Reaction sequence 36 (genes listed for only part of it)
1) GMP <=> Guanosine. Reaction R01227. No gene is listed for this step.
2) Guanosine <=> Guanine. Guanosine + Orthophosphate <=> Guanine + alpha-D-Ribose 1-phosphate (R02147, EC 2.4.2.1). Catalysed by purine-nucleoside phosphorylase: AF91_00700.
3) Guanine <=> Xanthine. Guanine + H2O <=> Xanthine + Ammonia (R01676, EC 3.5.4.3). Catalysed by guanine deaminase: AF91_08210.
4) Xanthine <=> Urate. Reaction R02103 or R02107. No gene is listed for this step.

## Further reactions
3-Oxohexanoyl-CoA <=> Butanoyl-CoA + Acetyl-CoA. Acetyl-CoA + Butanoyl-CoA <=> CoA + 3-Oxohexanoyl-CoA (R01177, EC 2.3.1.9). Catalysed by acetyl-CoA C-acetyltransferase: AF91_04945.
Propenoyl-CoA <=> Propanoyl-CoA. Propanoyl-CoA + NADP+ <=> Propenoyl-CoA + NADPH + H+ (R00919, EC 1.3.1.-). Catalysed by acrylyl-CoA reductase (NADPH): AF91_02560.
Fumarate <=> (S)-Malate. (S)-Malate <=> Fumarate + H2O (R01082, EC 4.2.1.2). Catalysed by fumarate hydratase, class II: AF91_11945.
Catechol <=> 2-Hydroxymuconate semialdehyde. Catechol + Oxygen <=> 2-Hydroxymuconate semialdehyde (R00816, EC 1.13.11.2). Catalysed by catechol 2,3-dioxygenase: AF91_08130.
2-Hydroxymuconate <=> gamma-Oxalocrotonate (R03966, EC 5.3.2.6). Catalysed by 4-oxalocrotonate tautomerase: AF91_06385.
Acetaldehyde <=> Acetyl-CoA. Acetaldehyde + CoA + NAD+ <=> Acetyl-CoA + NADH + H+ (R00228, EC 1.2.1.10). Catalysed by acetaldehyde dehydrogenase / alcohol dehydrogenase: AF91_10330.
4-Methylcatechol <=> 2-Hydroxy-5-methyl-cis,cis-muconic semialdehyde. 4-Methylcatechol + Oxygen <=> 2-Hydroxy-5-methyl-cis,cis-muconic semialdehyde (R05295, EC 1.13.11.2). Catalysed by catechol 2,3-dioxygenase: AF91_08130.
2-Hydroxy-5-methyl-cis,cis-muconate <=> 2-Oxo-5-methyl-cis-muconate (R05389, EC 5.3.2.6). Catalysed by 4-oxalocrotonate tautomerase: AF91_06385.
Pyruvate <=> Phosphoenolpyruvate. ATP + Pyruvate + Orthophosphate <=> AMP + Phosphoenolpyruvate + Diphosphate (R00206, EC 2.7.9.1). Catalysed by pyruvate, orthophosphate dikinase: AF91_11605.
Pyruvate <=> Oxaloacetate. ATP + Pyruvate + HCO3- <=> ADP + Orthophosphate + Oxaloacetate (R00344, EC 6.4.1.1). Catalysed by pyruvate carboxylase: AF91_07285.
2-Oxoglutarate <=> L-Glutamate. L-Glutamate + NADP+ + H2O <=> 2-Oxoglutarate + Ammonia + NADPH + H+ (R00248, EC 1.4.1.13, 1.4.1.4). Catalysed by glutamate dehydrogenase (NADP+): AF91_02185; glutamate synthase (NADPH) large chain: AF91_12680; glutamate synthase (NADPH) small chain: AF91_12675.
D-Erythrose 4-phosphate + Glycerone phosphate <=> Sedoheptulose 1,7-bisphosphate. Sedoheptulose 1,7-bisphosphate <=> Glycerone phosphate + D-Erythrose 4-phosphate (R01829, EC 4.1.2.13). Catalysed by fructose-bisphosphate aldolase, class II: AF91_01065, AF91_01425.
Dihydropteroate <=> Dihydrofolate. ATP + Dihydropteroate + L-Glutamate <=> ADP + Orthophosphate + Dihydrofolate (R02237, EC 6.3.2.12, 6.3.2.17). Catalysed by dihydrofolate synthase / folylpolyglutamate synthase: AF91_07600.
Dihydrofolate <=> Tetrahydrofolate. Tetrahydrofolate + NAD+ <=> Dihydrofolate + NADH + H+ (R00936, EC 1.5.1.3). Catalysed by dihydrofolate reductase: AF91_06945.
Dihydrofolate <=> Tetrahydrofolate. Tetrahydrofolate + NADP+ <=> Dihydrofolate + NADPH + H+ (R00939, EC 1.5.1.3). Catalysed by dihydrofolate reductase: AF91_06945.
5'-Methylthioadenosine <=> 5-Methylthio-D-ribose. 5'-Methylthioadenosine + H2O <=> Adenine + 5-Methylthio-D-ribose (R01401, EC 3.2.2.9). Catalysed by adenosylhomocysteine nucleosidase: AF91_07415.
Pyruvate <=> (S)-2-Acetolactate. (S)-2-Acetolactate + CO2 <=> 2 Pyruvate (R00226, EC 2.2.1.6). Catalysed by acetolactate synthase I/II/III large subunit: AF91_04680.
3-Methyl-2-oxobutanoic acid <=> L-Valine. L-Valine + 2-Oxoglutarate <=> 3-Methyl-2-oxobutanoic acid + L-Glutamate (R01214, EC 2.6.1.42). Catalysed by branched-chain amino acid aminotransferase: AF91_03585.
2-Oxobutanoate <=> (S)-2-Aceto-2-hydroxybutanoate. Pyruvate + 2-Oxobutanoate <=> (S)-2-Aceto-2-hydroxybutanoate + CO2 (R08648, EC 2.2.1.6). Catalysed by acetolactate synthase I/II/III large subunit: AF91_04680.
(S)-3-Methyl-2-oxopentanoic acid <=> L-Isoleucine. L-Isoleucine + 2-Oxoglutarate <=> (S)-3-Methyl-2-oxopentanoic acid + L-Glutamate (R02199, EC 2.6.1.42). Catalysed by branched-chain amino acid aminotransferase: AF91_03585.
5-Oxopentanoate <=> Glutarate. 5-Oxopentanoate + NAD+ + H2O <=> Glutarate + NADH + H+ (R02401, EC 1.2.1.20). Catalysed by succinate-semialdehyde dehydrogenase / glutarate-semialdehyde dehydrogenase: AF91_11305.
L-2-Aminoadipate <=> 2-Oxoadipate. L-2-Aminoadipate + 2-Oxoglutarate <=> 2-Oxoadipate + L-Glutamate (R01939, EC 2.6.1.39). Catalysed by 2-aminoadipate transaminase: AF91_13135.
L-Glutamate <=> L-Glutamyl-tRNA(Glu). tRNA(Glu) + L-Glutamate + ATP <=> L-Glutamyl-tRNA(Glu) + Diphosphate + AMP (R05578, EC 6.1.1.24). Catalysed by nondiscriminating glutamyl-tRNA synthetase: AF91_11500.
Coproporphyrinogen III <=> Protoporphyrinogen IX. Coproporphyrinogen III + 2 S-Adenosyl-L-methionine <=> Protoporphyrinogen IX + 2 CO2 + 2 L-Methionine + 2 5'-Deoxyadenosine (R06895, EC 1.3.98.3). Catalysed by oxygen-independent coproporphyrinogen III oxidase: AF91_06055.
Protoporphyrin <=> Heme. Protoporphyrin + Fe2+ <=> Heme + 2 H+ (R00310, EC 4.98.1.1). Catalysed by protoporphyrin/coproporphyrin ferrochelatase: AF91_03845.
2-Phosphoglycolate <=> Glycolate. 2-Phosphoglycolate + H2O <=> Glycolate + Orthophosphate (R01334, EC 3.1.3.18). Catalysed by phosphoglycolate phosphatase: AF91_10420.
Glycolate + Oxygen <=> Glyoxylate + Hydrogen peroxide (R00475, EC 1.1.3.15). Catalysed by glycolate dehydrogenase FAD-linked subunit: AF91_11480.
Glyoxylate + L-Glutamate <=> 2-Oxoglutarate + Glycine. Glycine + 2-Oxoglutarate <=> Glyoxylate + L-Glutamate (R00372, EC 2.6.1.-). Catalysed by 2-aminoadipate transaminase: AF91_13135.
Glyoxylate <=> Glycine. L-Alanine + Glyoxylate <=> Pyruvate + Glycine (R00369, EC 2.6.1.-). Catalysed by 2-aminoadipate transaminase: AF91_13135.
Glycine <=> Ammonia. Glycine + Tetrahydrofolate + NAD+ <=> 5,10-Methylenetetrahydrofolate + Ammonia + CO2 + NADH + H+ (R01221, EC 1.4.1.27). Catalysed by dihydrolipoyl dehydrogenase: AF91_06655, AF91_07320.
Uridine <=> alpha-D-Ribose 1-phosphate. Uridine + Orthophosphate <=> Uracil + alpha-D-Ribose 1-phosphate (R01876, EC 2.4.2.2). Catalysed by pyrimidine-nucleoside phosphorylase: deoA (AF91_10615).
D-Ribulose 1-phosphate <=> Glycerone phosphate. D-Ribulose 1-phosphate <=> Glycerone phosphate + Glycolaldehyde (R12696, EC 4.1.2.17). Catalysed by L-fuculose-phosphate aldolase: AF91_13295.
Riboflavin <=> FMN. ATP + Riboflavin <=> ADP + FMN (R00549, EC 2.7.1.26). Catalysed by riboflavin kinase / FMN adenylyltransferase: AF91_06050.
FMN <=> FAD. ATP + FMN <=> Diphosphate + FAD (R00161, EC 2.7.7.2). Catalysed by riboflavin kinase / FMN adenylyltransferase: AF91_06050.
Adenylyl-[sulfur-carrier protein] <=> Thiocarboxy-[sulfur-carrier protein]. [Enzyme]-S-sulfanylcysteine + Adenylyl-[sulfur-carrier protein] + Reduced acceptor <=> AMP + Thiocarboxy-[sulfur-carrier protein] + [Enzyme]-cysteine + Acceptor (R07461, EC 2.8.1.4). Catalysed by tRNA uracil 4-sulfurtransferase: AF91_07620.
4-Amino-5-hydroxymethyl-2-methylpyrimidine diphosphate + 2-(2-Carboxy-4-methylthiazol-5-yl)ethyl phosphate <=> Thiamin monophosphate. 4-Amino-5-hydroxymethyl-2-methylpyrimidine diphosphate + 2-(2-Carboxy-4-methylthiazol-5-yl)ethyl phosphate <=> Thiamin monophosphate + Diphosphate + CO2 (R10712, EC 2.5.1.3). Catalysed by thiamine-phosphate pyrophosphorylase: AF91_00900.
1,4-Dihydroxy-2-naphthoate + all-trans-Polyprenyl diphosphate <=> Demethylmenaquinol. all-trans-Polyprenyl diphosphate + 1,4-Dihydroxy-2-naphthoate <=> Demethylmenaquinol + Diphosphate + CO2 (R10757, EC 2.5.1.74). Catalysed by 1,4-dihydroxy-2-naphthoate polyprenyltransferase: AF91_02905, AF91_11385.
N-Succinyl-LL-2,6-diaminoheptanedioate <=> LL-2,6-Diaminoheptanedioate. N-Succinyl-LL-2,6-diaminoheptanedioate + H2O <=> Succinate + LL-2,6-Diaminoheptanedioate (R02734, EC 3.5.1.18). Catalysed by succinyl-diaminopimelate desuccinylase: AF91_04920, AF91_08010.
Cob(II)yrinate a,c diamide <=> Adenosyl cobyrinate a,c diamide. 2 ATP + 2 Cob(II)yrinate a,c diamide + [Reduced NADPH---hemoprotein reductase] <=> 2 Triphosphate + 2 Adenosyl cobyrinate a,c diamide + [Oxidized NADPH---hemoprotein reductase] (R12184, EC 2.5.1.17). Catalysed by cob(I)alamin adenosyltransferase: AF91_11335.
Coproporphyrin III <=> Fe-coproporphyrin III. Fe-coproporphyrin III + 2 H+ <=> Coproporphyrin III + Fe2+ (R11329, EC 4.99.1.9). Catalysed by protoporphyrin/coproporphyrin ferrochelatase: AF91_03845.
Nicotinate D-ribonucleotide <=> Deamino-NAD+. ATP + Nicotinate D-ribonucleotide <=> Diphosphate + Deamino-NAD+ (R03005, EC 2.7.7.18). Catalysed by nicotinate-nucleotide adenylyltransferase: nadD (AF91_05450).
Deamino-NAD+ <=> NAD+. ATP + Deamino-NAD+ + Ammonia <=> AMP + Diphosphate + NAD+ (R00189, EC 6.3.1.5). Catalysed by NAD+ synthase: nadE (AF91_04865).
L-Leucine <=> 4-Methyl-2-oxopentanoate. L-Leucine + 2-Oxoglutarate <=> 4-Methyl-2-oxopentanoate + L-Glutamate (R01090, EC 2.6.1.42). Catalysed by branched-chain amino acid aminotransferase: AF91_03585.
4-Methyl-2-oxopentanoate + Thiamin diphosphate <=> 3-Methyl-1-hydroxybutyl-ThPP + CO2 (R07601, EC 1.2.4.4). Catalysed by 2-oxoisovalerate dehydrogenase E1 component subunit alpha: AF91_06660; 2-oxoisovalerate dehydrogenase E1 component subunit beta: AF91_06665.
3-Methyl-1-hydroxybutyl-ThPP + Enzyme N6-(lipoyl)lysine <=> [Dihydrolipoyllysine-residue (2-methylpropanoyl)transferase] S-(3-methylbutanoyl)dihydrolipoyllysine + Thiamin diphosphate (R07602, EC 1.2.4.4). Catalysed by 2-oxoisovalerate dehydrogenase E1 component subunit alpha: AF91_06660; 2-oxoisovalerate dehydrogenase E1 component subunit beta: AF91_06665.
[Dihydrolipoyllysine-residue (2-methylpropanoyl)transferase] S-(3-methylbutanoyl)dihydrolipoyllysine <=> 3-Methylbutanoyl-CoA + Enzyme N6-(dihydrolipoyl)lysine. 3-Methylbutanoyl-CoA + Enzyme N6-(dihydrolipoyl)lysine <=> CoA + [Dihydrolipoyllysine-residue (2-methylpropanoyl)transferase] S-(3-methylbutanoyl)dihydrolipoyllysine (R04097, EC 2.3.1.168). Catalysed by 2-oxoisovalerate dehydrogenase E2 component (dihydrolipoyl transacylase): AF91_06670.
Enzyme N6-(dihydrolipoyl)lysine <=> Enzyme N6-(lipoyl)lysine. Enzyme N6-(dihydrolipoyl)lysine + NAD+ <=> Enzyme N6-(lipoyl)lysine + NADH + H+ (R07618, EC 1.8.1.4). Catalysed by dihydrolipoyl dehydrogenase: AF91_06655, AF91_07320.
D-Fructose 6-phosphate <=> D-Mannose 6-phosphate. D-Mannose 6-phosphate <=> D-Fructose 6-phosphate (R00772, EC 5.3.1.8). Catalysed by mannose-6-phosphate isomerase: AF91_00765.
2-C-Methyl-D-erythritol 4-phosphate <=> 4-(Cytidine 5'-diphospho)-2-C-methyl-D-erythritol. 2-C-Methyl-D-erythritol 4-phosphate + CTP <=> 4-(Cytidine 5'-diphospho)-2-C-methyl-D-erythritol + Diphosphate (R05633, EC 2.7.7.60). Catalysed by 2-C-methyl-D-erythritol 4-phosphate cytidylyltransferase: AF91_08405.
4-(Cytidine 5'-diphospho)-2-C-methyl-D-erythritol <=> 2-Phospho-4-(cytidine 5'-diphospho)-2-C-methyl-D-erythritol. 4-(Cytidine 5'-diphospho)-2-C-methyl-D-erythritol + ATP <=> 2-Phospho-4-(cytidine 5'-diphospho)-2-C-methyl-D-erythritol + ADP (R05634, EC 2.7.1.148). Catalysed by 4-diphosphocytidyl-2-C-methyl-D-erythritol kinase: ipk (AF91_12855).
Anthraniloyl-CoA <=> 2-Methylquinolin-4-ol. Anthraniloyl-CoA + 2 Malonyl-CoA <=> 2-Methylquinolin-4-ol + 3 CO2 + 3 CoA (R12049, EC 2.3.1.-). Catalysed by acyl carrier protein: AF91_03170, AF91_05825.
Indoleglycerol phosphate <=> Indole. Indoleglycerol phosphate <=> Indole + D-Glyceraldehyde 3-phosphate (R02340, EC 4.2.1.20). Catalysed by tryptophan synthase alpha chain: AF91_14545; tryptophan synthase beta chain: AF91_14550.
2-Dehydropantoate <=> (R)-Pantoate. (R)-Pantoate + NADP+ <=> 2-Dehydropantoate + NADPH + H+ (R02472, EC 1.1.1.169). Catalysed by 2-dehydropantoate 2-reductase: AF91_06675.
5,10-Methylenetetrahydrofolate <=> 5-Methyltetrahydrofolate. 5-Methyltetrahydrofolate + NAD+ <=> 5,10-Methylenetetrahydrofolate + NADH + H+ (R07168, EC 1.5.1.54). Catalysed by methylenetetrahydrofolate reductase (NADH): AF91_02130.
D-Galactonate <=> 2-Dehydro-3-deoxy-D-galactonate. D-Galactonate <=> 2-Dehydro-3-deoxy-D-galactonate + H2O (R03033, EC 4.2.1.6). Catalysed by galactonate dehydratase: AF91_13210.
Adenosine <=> Inosine. Adenosine + H2O <=> Inosine + Ammonia (R01560, EC 3.5.4.4). Catalysed by adenosine deaminase: AF91_10620.
Inosine <=> Hypoxanthine. Inosine + Orthophosphate <=> Hypoxanthine + alpha-D-Ribose 1-phosphate (R01863, EC 2.4.2.1). Catalysed by purine-nucleoside phosphorylase: AF91_00700.
Thiamin monophosphate <=> Thiamine. Thiamin monophosphate + H2O <=> Thiamine + Orthophosphate (R02135, EC 3.1.3.100). Catalysed by ribosome biogenesis GTPase / thiamine phosphate phosphatase: AF91_05785.
Thiamine <=> Thiamin diphosphate. ATP + Thiamine <=> AMP + Thiamin diphosphate (R00619, EC 2.7.6.2). Catalysed by thiamine pyrophosphokinase: AF91_05795.
L-Threonine <=> 2-Oxobutanoate. L-Threonine <=> 2-Oxobutanoate + Ammonia (R00996, EC 4.3.1.19). Catalysed by threonine dehydratase: AF91_10500.
(Gal)1 (GlcNAc)2 (S)1 <=> (Gal)1 (GlcNAc)1 (S)1. G13074 + H2O <=> G01391 + N-Acetyl-D-glucosamine (R07809, EC 3.2.1.52). Catalysed by hexosaminidase: AF91_00760.
(Gal)1 (GlcNAc)2 (S)2 <=> (Gal)1 (GlcNAc)1 (S)1. G13073 + H2O <=> G01391 + N-Acetyl-D-glucosamine 6-sulfate (R07810, EC 3.2.1.52). Catalysed by hexosaminidase: AF91_00760.
L-Tyrosine <=> 3-(4-Hydroxyphenyl)pyruvate. L-Tyrosine + 2-Oxoglutarate <=> 3-(4-Hydroxyphenyl)pyruvate + L-Glutamate (R00734, EC 2.6.1.9). Catalysed by histidinol-phosphate aminotransferase: AF91_06705, AF91_06755.
Ascorbate <=> L-Ascorbate 6-phosphate. Protein N(pi)-phospho-L-histidine + Ascorbate <=> Protein histidine + L-Ascorbate 6-phosphate (R07671, EC 2.7.1.194). Catalysed by ascorbate PTS system EIIB component: AF91_01050; ascorbate PTS system EIIC component: AF91_01055.
L-Serine <=> Pyruvate. L-Serine <=> Pyruvate + Ammonia (R00220, EC 4.3.1.17, 4.3.1.19). Catalysed by L-serine dehydratase: AF91_07895, AF91_07900; threonine dehydratase: AF91_10500.
dTDP-glucose <=> dTDP-4-oxo-6-deoxy-D-glucose. dTDP-glucose <=> dTDP-4-oxo-6-deoxy-D-glucose + H2O (R06513, EC 4.2.1.46). Catalysed by dTDP-glucose 4,6-dehydratase: AF91_03465.
L-Glutamate + L-Cysteine <=> gamma-L-Glutamyl-L-cysteine. ATP + L-Glutamate + L-Cysteine <=> ADP + Orthophosphate + gamma-L-Glutamyl-L-cysteine (R00894, EC 6.3.2.2). Catalysed by glutamate---cysteine ligase: AF91_07915.
1D-myo-Inositol 3-phosphate <=> myo-Inositol. 1D-myo-Inositol 3-phosphate + H2O <=> myo-Inositol + Orthophosphate (R01187, EC 3.1.3.25). Catalysed by myo-inositol-1(or 4)-monophosphatase: AF91_07305.
Dihydrolipoylprotein <=> Lipoylprotein. Dihydrolipoylprotein + NAD+ <=> Lipoylprotein + NADH + H+ (R03815, EC 1.8.1.4). Catalysed by dihydrolipoyl dehydrogenase: AF91_06655, AF91_07320.
1-Acyl-sn-glycerol 3-phosphate <=> Phosphatidate. Phosphatidate + CoA <=> 1-Acyl-sn-glycerol 3-phosphate + Acyl-CoA (R02241, EC 2.3.1.51). Catalysed by 1-acyl-sn-glycerol-3-phosphate acyltransferase: AF91_05950.
(S)-1-Pyrroline-5-carboxylate <=> L-Proline. L-Proline + NAD+ <=> (S)-1-Pyrroline-5-carboxylate + NADH + H+ (R01248, EC 1.5.1.2). Catalysed by pyrroline-5-carboxylate reductase: AF91_04835.
Chorismate <=> Prephenate (R01715, EC 5.4.99.5). Catalysed by chorismate mutase: AF91_08675.
Phenylpyruvate <=> L-Phenylalanine. L-Phenylalanine + 2-Oxoglutarate <=> Phenylpyruvate + L-Glutamate (R00694, EC 2.6.1.9). Catalysed by histidinol-phosphate aminotransferase: AF91_06705, AF91_06755.
Succinate semialdehyde <=> Succinate. Succinate semialdehyde + NAD+ + H2O <=> Succinate + NADH + H+ (R00713, EC 1.2.1.16). Catalysed by succinate-semialdehyde dehydrogenase / glutarate-semialdehyde dehydrogenase: AF91_11305.
Succinate semialdehyde <=> Succinate. Succinate semialdehyde + NADP+ + H2O <=> Succinate + NADPH + H+ (R00714, EC 1.2.1.16, 1.2.1.79). Catalysed by succinate-semialdehyde dehydrogenase / glutarate-semialdehyde dehydrogenase: AF91_11305.
alpha-D-Glucose 6-phosphate <=> D-Glucose 1-phosphate. D-Glucose 1-phosphate <=> alpha-D-Glucose 6-phosphate (R00959, EC 5.4.2.2). Catalysed by phosphoglucomutase: AF91_09170.
Phosphatidate <=> CDP-diacylglycerol. CTP + Phosphatidate <=> Diphosphate + CDP-diacylglycerol (R01799, EC 2.7.7.41). Catalysed by phosphatidate cytidylyltransferase: AF91_05990.

The pathway described above: Metabolic pathways - Lacticaseibacillus paracasei N1115
KEGG pathway lpq01100
